Polycyclic aromatic hydrocarbon degradation in Limosilactobacillus reuteri
Subsystem of Lactobacillus reuteri strain KLR2002 (Tjmoutinho/Lactobacillus), a genome-scale metabolic model of Limosilactobacillus reuteri. It holds 3 reactions and 2 genes.
The model file names no subsystems; reactions are grouped by the subsystem or pathway that their identifiers have in BiGG, VMH, KEGG or MetaCyc, so a group may be only a fragment of its pathway.

1. rxn03921, EC 1.2.1.-
   H2O + NAD + 1-Hydroxy-2-naphthaldehyde <-> NADH + 2 H+ + 1-Hydroxy-2-naphthoate  (cytosol)
   Genes: 1598_._296_._peg_._1694

2. rxn07609, EC 3.7.1.-
   H2O + 2-Hydroxy-6-oxo-6-(2-carboxyphenyl)-hexa-2,4-dienoate <-> H+ + Oxopent-4-enoate + Phthalate  (cytosol)
   Genes: 1598_._296_._peg_._718

3. 2-formylbenzoate:NAD+ oxidoreductase, EC 1.2.1.78
   H2O + NAD + o-Formylbenzoic acid <-> NADH + 2 H+ + Phthalate  (cytosol)
   Genes: 1598_._296_._peg_._1694

Genes: 1598_._296_._peg_._1694, 1598_._296_._peg_._718